Membrane bioenergetics in Bacillus subtilis subsp. subtilis str. 168
Subsystem of al1.chip4-batch8.240401_constrained (YahyaFarooqi/AntiGEM), a genome-scale metabolic model of Bacillus subtilis subsp. subtilis str. 168. It holds 3 reactions and 10 genes.
The model file names no subsystems; reactions are grouped by the subsystem or pathway that their identifiers have in BiGG, VMH, KEGG or MetaCyc, so a group may be only a fragment of its pathway.

1. Cytochrome c reductase  menaquinol 7 3 protons
   2 Ferricytochrome c C42H50FeN8O6S2 [cytosol] + H+ [cytosol] + Menaquinol 7 [cytosol] → 2 Ferrocytochrome c C42H50FeN8O6S2 [cytosol] + 3 H+ [extracellular space] + Menaquinone 7 [cytosol]
   Genes: qcrA and qcrB and qcrC

2. Cytochrome c oxidase  He   2, EC 1.9.3.1
   2 Ferrocytochrome c C42H50FeN8O6S2 [cytosol] + 6 H+ [cytosol] + 0.5 O2 [cytosol] → 2 Ferricytochrome c C42H50FeN8O6S2 [cytosol] + H2O [cytosol] + 4 H+ [extracellular space]
   Genes: ctaC and ctaD and ctaE and ctaF

3. NADH dehydrogenase  Menaquinone 7  no proton
   H+ + Menaquinone 7 + Nicotinamide adenine dinucleotide - reduced → Menaquinol 7 + Nicotinamide adenine dinucleotide  (cytosol)
   Genes: yutJ or ndh or yumB